Cardiolipin Biosynthesis CL(8:0/a-15:0/19:0/a-21:0) (SMP0359205)

Organism: Homo sapiens
Category: Metabolite Pathway / Metabolic

Reactions among these elements:
1. Dihydroxyacetone phosphate + NADH => Glycerol 3-phosphate + NAD; catalysed by Glycerol-3-phosphate dehydrogenase [NAD(+)], cytoplasmic (GPD1)
2. Octanoyl-CoA + Glycerol 3-phosphate => Coenzyme A + LysoPA(8:0/0:0); catalysed by Glycerol-3-phosphate acyltransferase (GPAM)
3. LysoPA(8:0/0:0) + Anteisopentadecanoyl-CoA => Coenzyme A + PA(8:0/a-15:0); catalysed by 1-Acyl-sn-glycerol-3-phosphate acyltransferase epsilon

Proteins:
Glycerol-3-phosphate dehydrogenase [NAD(+)], cytoplasmic (GPD1, P21695); 1-Acyl-sn-glycerol-3-phosphate acyltransferase epsilon (AGPAT5, Q9NUQ2); Phosphatidate cytidylyltransferase 2 (CDS2, O95674); CDP-diacylglycerol--glycerol-3-phosphate 3-phosphatidyltransferase, mitochondrial (PGS1, Q32NB8); Phosphatidylglycerophosphatase and protein-tyrosine phosphatase 1 (PTPMT1, Q8WUK0); Cardiolipin synthase (CRLS1, Q9UJA2); Glycerol-3-phosphate acyltransferase

Genes in the diagram:
GPAM

Metabolites:
Anteisopentadecanoyl-CoA; Coenzyme A; Cytidine monophosphate; Cytidine triphosphate; Dihydroxyacetone phosphate; Glycerol 3-phosphate; Hydrogen Ion; LysoPA(8:0/0:0); NAD; NADH; Octanoyl-CoA; PA(8:0/a-15:0); PG(16:0/16:0); Phosphate; Pyrophosphate; Water

Summary:
Cardiolipin (CL) is an important component of the inner mitochondrial membrane where it constitutes about 20% of the total lipid composition. It is essential for the optimal function of numerous enzymes that are involved in mitochondrial energy metabolism (Wikipedia). Cardiolipin biosynthesis occurs mainly in the mitochondria, but there also exists an alternative synthesis route for CDP-diacylglycerol that takes place in the endoplasmic reticulum. This second route may supplement this pathway. All membrane-localized enzymes are coloured dark green in the image. First, dihydroxyacetone phosphate (or glycerone phosphate) from glycolysis is used by the cytosolic enzyme glycerol-3-phosphate dehydrogenase [NAD(+)] to synthesize sn-glycerol 3-phosphate. Second, the mitochondrial outer membrane enzyme glycerol-3-phosphate acyltransferase esterifies an acyl-group to the sn-1 position of sn-glycerol 3-phosphate to form 1-acyl-sn-glycerol 3-phosphate (lysophosphatidic acid or LPA). Third, the enzyme 1-acyl-sn-glycerol-3-phosphate acyltransferase converts LPA into phosphatidic acid (PA or 1,2-diacyl-sn-glycerol 3-phosphate) by esterifying an acyl-group to the sn-2 position of the glycerol backbone. PA is then transferred to the inner mitochondrial membrane to continue cardiolipin synthesis. Fourth, magnesium-dependent phosphatidate cytidylyltransferase catalyzes the conversion of PA into CDP-diacylglycerol. Fifth, CDP-diacylglycerol--glycerol-3-phosphate 3-phosphatidyltransferase synthesizes phosphatidylglycerophosphate (PGP). Sixth, phosphatidylglycerophosphatase and protein-tyrosine phosphatase dephosphorylates PGP to form phosphatidylglycerol (PG). Last, cardiolipin synthase catalyzes the synthesis of cardiolipin by transferring a phosphatidyl group from a second CDP-diacylglycerol to PG. It requires a divalent metal cation cofactor.

References:
PMID 16678169, PMID 21173190, PMID 22409430, PMID 16460752, PMID 24549054, PMID 7772607, PMID 14702039, PMID 17974005